A KEGG organism pathway
Organism: Lacticaseibacillus paracasei Zhang (Prokaryotes > Bacteria > Bacilli > Lacticaseibacillus)
Derived from the reference map by orthology, which does not show that the pathway is active here.

[Reaction sequence 1]
Step 1: beta-D-Glucose 6-phosphate => D-Glucono-1,5-lactone 6-phosphate. beta-D-Glucose 6-phosphate + NADP+ <=> D-Glucono-1,5-lactone 6-phosphate + NADPH + H+ (R02736, EC 1.1.1.363, 1.1.1.49). Catalysed by glucose-6-phosphate 1-dehydrogenase: LCAZH_0721. Alternatively: beta-D-Glucose 6-phosphate + NAD+ <=> D-Glucono-1,5-lactone 6-phosphate + NADH + H+ (R10907, EC 1.1.1.363). Catalysed by glucose-6-phosphate 1-dehydrogenase: LCAZH_0721.
Step 2: D-Glucono-1,5-lactone 6-phosphate => 6-Phospho-D-gluconate. D-Glucono-1,5-lactone 6-phosphate + H2O <=> 6-Phospho-D-gluconate (R02035, EC 3.1.1.31). Catalysed by 6-phosphogluconolactonase: LCAZH_0850.
Step 3: 6-Phospho-D-gluconate => D-Ribulose 5-phosphate. 6-Phospho-D-gluconate + NADP+ <=> D-Ribulose 5-phosphate + CO2 + NADPH + H+ (R01528, EC 1.1.1.44). Catalysed by 6-phosphogluconate dehydrogenase: LCAZH_0262, LCAZH_1670, LCAZH_2746. Alternatively: 6-Phospho-D-gluconate + NAD+ <=> D-Ribulose 5-phosphate + CO2 + NADH + H+ (R10221, EC 1.1.1.343). Catalysed by 6-phosphogluconate dehydrogenase: LCAZH_0262, LCAZH_1670, LCAZH_2746.

[Reaction sequence 2]
Step 1: D-Ribulose 5-phosphate + Formaldehyde <=> D-arabino-Hex-3-ulose 6-phosphate (R05338, EC 4.1.2.43). Catalysed by 3-hexulose-6-phosphate synthase: LCAZH_0412.
Step 2: D-arabino-Hex-3-ulose 6-phosphate <=> D-Fructose 6-phosphate (R05339, EC 5.3.1.27). Catalysed by 6-phospho-3-hexuloisomerase: LCAZH_0413.
Step 3: D-Fructose 6-phosphate => D-Fructose 1,6-bisphosphate. ATP + D-Fructose 6-phosphate <=> ADP + D-Fructose 1,6-bisphosphate (R00756, EC 2.7.1.11). Catalysed by 6-phosphofructokinase 1: LCAZH_1351.
Step 4: D-Fructose 1,6-bisphosphate <=> D-Glyceraldehyde 3-phosphate. D-Fructose 1,6-bisphosphate <=> Glycerone phosphate + D-Glyceraldehyde 3-phosphate (R01068, EC 4.1.2.13). Catalysed by fructose-bisphosphate aldolase, class II: LCAZH_0191, LCAZH_0464, LCAZH_0381.

[Reaction sequence 3 (genes listed for only part of it)]
Step 1: beta-D-Glucose 6-phosphate => D-Glucono-1,5-lactone 6-phosphate. Reaction R02736 (LCAZH_0721), as in step 1 of reaction sequence 1. Alternatively: Reaction R10907 (LCAZH_0721), as in step 1 of reaction sequence 1.
Step 2: D-Glucono-1,5-lactone 6-phosphate => 6-Phospho-D-gluconate. Reaction R02035 (LCAZH_0850), as in step 2 of reaction sequence 1.
Step 3: 6-Phospho-D-gluconate => D-Ribulose 5-phosphate. Reaction R01528 (LCAZH_0262, LCAZH_1670, LCAZH_2746), as in step 3 of reaction sequence 1. Alternatively: Reaction R10221 (LCAZH_0262, LCAZH_1670, LCAZH_2746), as in step 3 of reaction sequence 1.
Step 4: D-Ribulose 5-phosphate <=> D-Xylulose 5-phosphate (R01529, EC 5.1.3.1). Catalysed by ribulose-phosphate 3-epimerase: LCAZH_1610.
Step 5: From the product of step 3: D-Ribulose 5-phosphate <=> D-Ribose 5-phosphate. D-Ribose 5-phosphate <=> D-Ribulose 5-phosphate (R01056, EC 5.3.1.6). Catalysed by ribose 5-phosphate isomerase A: LCAZH_2287, LCAZH_2674.
Step 6: D-Ribose 5-phosphate + D-Xylulose 5-phosphate <=> Sedoheptulose 7-phosphate + D-Glyceraldehyde 3-phosphate. Reaction R01641. No gene is listed for this step.
Step 7: Sedoheptulose 7-phosphate + D-Glyceraldehyde 3-phosphate <=> D-Erythrose 4-phosphate + D-Fructose 6-phosphate. Reaction R08575. No gene is listed for this step.
Step 8: D-Erythrose 4-phosphate + D-Xylulose 5-phosphate <=> D-Fructose 6-phosphate + D-Glyceraldehyde 3-phosphate. Reaction R01067. No gene is listed for this step.
Step 9: D-Fructose 6-phosphate <=> alpha-D-Glucose 6-phosphate. alpha-D-Glucose 6-phosphate <=> D-Fructose 6-phosphate (R13199, EC 5.3.1.9). Catalysed by glucose-6-phosphate isomerase: LCAZH_1110.
Step 10: alpha-D-Glucose 6-phosphate <=> beta-D-Glucose 6-phosphate (R02739, EC 5.3.1.9). Catalysed by glucose-6-phosphate isomerase: LCAZH_1110.

[Further reactions]
- 2-Dehydro-3-deoxy-6-phospho-D-gluconate <=> D-Glyceraldehyde 3-phosphate + Pyruvate (R05605, EC 4.1.2.14). Catalysed by 2-dehydro-3-deoxyphosphogluconate aldolase / (4S)-4-hydroxy-2-oxoglutarate aldolase: LCAZH_0058, LCAZH_2714, LCAZH_2635, LCAZH_2967.
- D-Ribose 5-phosphate <=> 5-Phospho-alpha-D-ribose 1-diphosphate. ATP + D-Ribose 5-phosphate <=> AMP + 5-Phospho-alpha-D-ribose 1-diphosphate (R01049, EC 2.7.6.1). Catalysed by ribose-phosphate pyrophosphokinase: LCAZH_2549, LCAZH_2889.
- 2-Dehydro-3-deoxy-D-gluconate => 2-Dehydro-3-deoxy-6-phospho-D-gluconate. ATP + 2-Dehydro-3-deoxy-D-gluconate <=> ADP + 2-Dehydro-3-deoxy-6-phospho-D-gluconate (R01541, EC 2.7.1.45). Catalysed by 2-dehydro-3-deoxygluconokinase: LCAZH_2968.
- D-Xylulose 5-phosphate => D-Glyceraldehyde 3-phosphate. D-Xylulose 5-phosphate + Orthophosphate <=> Acetyl phosphate + D-Glyceraldehyde 3-phosphate + H2O (R01621, EC 4.1.2.9). Catalysed by xylulose-5-phosphate/fructose-6-phosphate phosphoketolase: LCAZH_0200.
- D-Fructose 1,6-bisphosphate => D-Fructose 6-phosphate. D-Fructose 1,6-bisphosphate + H2O <=> D-Fructose 6-phosphate + Orthophosphate (R00762, EC 3.1.3.11). Catalysed by fructose-1,6-bisphosphatase III: LCAZH_1985.
- alpha-D-Glucose 6-phosphate <=> beta-D-Fructose 6-phosphate (R02740, EC 5.3.1.9). Catalysed by glucose-6-phosphate isomerase: LCAZH_1110.
- D-Gluconic acid => 6-Phospho-D-gluconate. ATP + D-Gluconic acid <=> ADP + 6-Phospho-D-gluconate (R01737, EC 2.7.1.12). Catalysed by gluconokinase: LCAZH_0263.
- D-Ribose <=> D-Ribose 5-phosphate. ATP + D-Ribose <=> ADP + D-Ribose 5-phosphate (R01051, EC 2.7.1.15). Catalysed by ribokinase: LCAZH_0359.
- alpha-D-Ribose 1-phosphate <=> D-Ribose 5-phosphate (R01057, EC 5.4.2.2, 5.4.2.7). Catalysed by phosphoglucomutase: LCAZH_0892; phosphopentomutase: LCAZH_0298.
- beta-D-Glucose <=> D-Glucono-1,5-lactone. beta-D-Glucose + NAD+ <=> D-Glucono-1,5-lactone + NADH + H+ (R01520, EC 1.1.1.47). Catalysed by glucose 1-dehydrogenase: LCAZH_2141.
- beta-D-Glucose <=> D-Glucono-1,5-lactone. beta-D-Glucose + NADP+ <=> D-Glucono-1,5-lactone + NADPH + H+ (R01521, EC 1.1.1.47). Catalysed by glucose 1-dehydrogenase: LCAZH_2141.
- 2-Deoxy-D-ribose 1-phosphate <=> 2-Deoxy-D-ribose 5-phosphate (R02749, EC 5.4.2.7). Catalysed by phosphopentomutase: LCAZH_0298.
- 2-Deoxy-D-ribose 5-phosphate <=> D-Glyceraldehyde 3-phosphate. 2-Deoxy-D-ribose 5-phosphate <=> D-Glyceraldehyde 3-phosphate + Acetaldehyde (R01066, EC 4.1.2.4). Catalysed by deoxyribose-phosphate aldolase: LCAZH_0009, LCAZH_0297.
- Deoxyribose <=> 2-Deoxy-D-ribose 5-phosphate. 2-Deoxy-D-ribose 5-phosphate + ADP <=> Deoxyribose + ATP (R02750, EC 2.7.1.15). Catalysed by ribokinase: LCAZH_0359.
- 2-Amino-2-deoxy-D-gluconate => D-Glucosaminate-6-phosphate. 2-Amino-2-deoxy-D-gluconate + Protein N(pi)-phospho-L-histidine <=> D-Glucosaminate-6-phosphate + Protein histidine (R10407, EC 2.7.1.203). Catalysed by D-glucosaminate PTS system EIIB component: LCAZH_2764.

This pathway is Pentose phosphate pathway - Lacticaseibacillus paracasei Zhang.
KEGG pathway lcz00030
Class: Metabolism > Carbohydrate metabolism

[Modules complete in this genome]
- Formaldehyde assimilation, ribulose monophosphate pathway (M00345)
- PRPP biosynthesis, ribose-5P => PRPP (M00005)
- Pentose phosphate pathway, oxidative phase, glucose-6P => ribulose-5P (M00006)
- Pentose phosphate pathway, archaea, fructose-6P => ribose-5P (M00580)
